Phosphatidylcholine Biosynthesis PC(20:1(11Z)/20:5(5Z,8Z,11Z,14Z,17Z)) (SMP0087048, PW088067)

Organism: Rattus norvegicus
Category: Metabolic

Description:
Phosphatidylcholines (PC) are a class of phospholipids that incorporate a phosphocholine headgroup into a diacylglycerol backbone. They are the most abundant phospholipid in eukaryotic cell membranes and has both structural and signalling roles. In eukaryotes, there exist two phosphatidylcholine biosynthesis pathways: the Kennedy pathway and the methylation pathway. The Kennedy pathway begins with the direct phosphorylation of free choline into phosphocholine followed by conversion into CDP-choline and subsequently phosphatidylcholine. It is the major synthesis route in animals. The methylation pathway involves the 3 successive methylations of phosphatidylethanolamine to form phosphatidylcholine. The first reaction of the Kennedy pathway involves the cytosol-localized enzyme choline/ethanolamine kinase catalyzing the conversion of choline into phosphocholine. Second, choline-phosphate cytidylyltransferase, localized to the endoplasmic reticulum membrane, catalyzes the conversion of phosphocholine to CDP-choline. Last, choline/ethanolaminephosphotransferase catalyzes phosphatidylcholine biosynthesis from CDP-choline. It requires either magnesium or manganese ions as cofactors. A parallel Kennedy pathway forms phosphatidylethanolamine from ethanolamine - the only difference being a different enzyme, ethanolamine-phosphate cytidylyltransferase, catalyzing the second step. Phosphatidylethanolamine is also synthesized from phosphatidylserine in the mitochondrial membrane by phosphatidylserine decarboxylase. Phosphatidylethanolamine funnels into the methylation pathway in which phosphatidylethanolamine N-methyltransferase (PEMT) then catalyzes three sequential N-methylation steps to convert phosphatidylethanolamine to phosphatidylcholine. PEMT uses S-adenosyl-L-methionine as a methyl donor.

Proteins:
Phosphatidylethanolamine N-methyltransferase (Pemt, Q08388); Phosphatidylserine decarboxylase proenzyme, mitochondrial (Pisd, D3ZAW2); Choline-phosphate cytidylyltransferase A (Pcyt1a, P19836); Ethanolamine-phosphate cytidylyltransferase (Pcyt2, O88637); Choline kinase alpha (Chka, Q01134); Cholinephosphotransferase 1 (Chpt1, Q66H21)

Metabolites:
Adenosine diphosphate; Adenosine triphosphate; CDP-Choline; CDP-Ethanolamine; Carbon dioxide; Choline; Cytidine monophosphate; Cytidine triphosphate; DG(20:1(11Z)/20:5(5Z,8Z,11Z,14Z,17Z)/0:0); Ethanolamine; Hydrogen Ion; O-Phosphoethanolamine; PC(20:1(11Z)/20:5(5Z,8Z,11Z,14Z,17Z)); PE(20:1(11Z)/20:5(5Z,8Z,11Z,14Z,17Z)); PE-NMe(20:1(11Z)/20:5(5Z,8Z,11Z,14Z,17Z)); PE-NMe2(20:1(11Z)/20:5(5Z,8Z,11Z,14Z,17Z)); PS(20:1(11Z)/20:5(5Z,8Z,11Z,14Z,17Z)); Phosphorylcholine; Pyrophosphate; S-Adenosylhomocysteine; S-Adenosylmethionine

Steps:
1. PS(20:1(11Z)/20:5(5Z,8Z,11Z,14Z,17Z)) => Carbon dioxide + PE(20:1(11Z)/20:5(5Z,8Z,11Z,14Z,17Z)); catalysed by Phosphatidylserine decarboxylase proenzyme, mitochondrial (Pisd)
2. Transport: PE(20:1(11Z)/20:5(5Z,8Z,11Z,14Z,17Z)) [Endoplasmic Reticulum Membrane] => PE(20:1(11Z)/20:5(5Z,8Z,11Z,14Z,17Z)) [Mitochondrial membrane]
3. Transport: PE(20:1(11Z)/20:5(5Z,8Z,11Z,14Z,17Z)) [Mitochondrial Inner Membrane] => PE(20:1(11Z)/20:5(5Z,8Z,11Z,14Z,17Z)) [Mitochondrial membrane]
4. PE(20:1(11Z)/20:5(5Z,8Z,11Z,14Z,17Z)) + S-Adenosylmethionine => S-Adenosylhomocysteine + PE-NMe(20:1(11Z)/20:5(5Z,8Z,11Z,14Z,17Z)); catalysed by Phosphatidylethanolamine N-methyltransferase (Pemt)
5. S-Adenosylmethionine + PE-NMe(20:1(11Z)/20:5(5Z,8Z,11Z,14Z,17Z)) => S-Adenosylhomocysteine + PE-NMe2(20:1(11Z)/20:5(5Z,8Z,11Z,14Z,17Z)); catalysed by Phosphatidylethanolamine N-methyltransferase (Pemt); EC 2.1.1.71
6. PE-NMe2(20:1(11Z)/20:5(5Z,8Z,11Z,14Z,17Z)) + S-Adenosylmethionine => S-Adenosylhomocysteine + PC(20:1(11Z)/20:5(5Z,8Z,11Z,14Z,17Z)); catalysed by Phosphatidylethanolamine N-methyltransferase (Pemt); EC 2.1.1.71
7. Transport: PC(20:1(11Z)/20:5(5Z,8Z,11Z,14Z,17Z)) [Endoplasmic Reticulum Membrane] => PC(20:1(11Z)/20:5(5Z,8Z,11Z,14Z,17Z)) [Mitochondrial membrane]
8. Ethanolamine + Adenosine triphosphate => Adenosine diphosphate + Hydrogen Ion + O-Phosphoethanolamine; catalysed by Choline/ethanolamine kinase (Chka); EC 2.7.1.82
9. Cytidine triphosphate + O-Phosphoethanolamine => CDP-Ethanolamine + Pyrophosphate; catalysed by Ethanolamine-phosphate cytidylyltransferase (Pcyt2); EC 2.7.7.14
10. CDP-Ethanolamine + DG(20:1(11Z)/20:5(5Z,8Z,11Z,14Z,17Z)/0:0) => Cytidine monophosphate + PE(20:1(11Z)/20:5(5Z,8Z,11Z,14Z,17Z)); catalysed by Cholinephosphotransferase 1 (Chpt1)
11. Choline + Adenosine triphosphate => Adenosine diphosphate + Phosphorylcholine; catalysed by Choline/ethanolamine kinase (Chka)
12. Cytidine triphosphate + Phosphorylcholine => CDP-Choline + Pyrophosphate; catalysed by Choline-phosphate cytidylyltransferase (Pcyt1a); EC 2.7.7.15
13. DG(20:1(11Z)/20:5(5Z,8Z,11Z,14Z,17Z)/0:0) + CDP-Choline => Cytidine monophosphate + PC(20:1(11Z)/20:5(5Z,8Z,11Z,14Z,17Z)) + Hydrogen Ion; catalysed by Cholinephosphotransferase 1 (Chpt1)